Glutamate metabolism in Gordonibacter pamelaeae 7-10-1-bT, DSM 19378
Subsystem of AGORA 1.03 Gordonibacter pamelaeae 7-10-1-bT, DSM 19378, a genome-scale metabolic model of Gordonibacter pamelaeae 7-10-1-bT, DSM 19378. It holds 7 reactions and 8 genes.

- D-Glutamate ⇌ L-glutamate(1-) in the cytosol. glutamate racemase (EC 5.1.1.3), encoded by 657308.3.peg.2995.
- ATP + L-glutamate(1-) + Ammonium → ADP + L-glutamine + proton + hydrogenphosphate in the cytosol. Glutamine Synthetase (EC 6.3.1.2), encoded by 657308.3.peg.1776 or 657308.3.peg.663.
- 2 L-glutamate(1-) + Nicotinamide adenine dinucleotide phosphate ⇌ 2-Oxoglutarate + L-glutamine + proton + Nicotinamide adenine dinucleotide phosphate - reduced in the cytosol. L-Glutamate:NADP+ oxidoreductase (transaminating), encoded by 657308.3.peg.1212 and 657308.3.peg.1779 and 657308.3.peg.1830.
- L-glutamate(1-) + Water + Nicotinamide adenine dinucleotide phosphate ⇌ 2-Oxoglutarate + proton + Nicotinamide adenine dinucleotide phosphate - reduced + Ammonium in the cytosol. glutamate dehydrogenase (NADP) (EC 1.4.1.13, 1.4.1.3, 1.4.1.4), encoded by 657308.3.peg.105.
- 2-Oxoglutarate + L-glutamine + proton + Nicotinamide adenine dinucleotide phosphate - reduced → 2 L-glutamate(1-) + Nicotinamide adenine dinucleotide phosphate in the cytosol. glutamate synthase (NADPH) (EC 1.4.1.13), encoded by 657308.3.peg.1212 and (657308.3.peg.1779 or 657308.3.peg.1830).
- L-glutamate(1-) + proton → 4-Aminobutanoate + carbon dioxide in the cytosol. Glutamate Decarboxylase (EC 4.1.1.15), encoded by 657308.3.peg.2084.
- 1-Pyrroline-5-carboxylate + 2 Water + Nicotinamide adenine dinucleotide → L-glutamate(1-) + proton + Nicotinamide adenine dinucleotide - reduced in the cytosol. 1-pyrroline-5-carboxylate dehydrogenase (EC 1.2.1.88, 1.5.1.12), no gene assigned.